2-amino-3-hydroxycyclopent-2-enone biosynthesis in Roseicyclus elongatus
Subsystem of Roseibacterium-elongatum (paromita98/RECONSTRUCTION-OF-GENOME-SCALE-METABOLIC-MODEL), a genome-scale metabolic model of Roseicyclus elongatus. It holds 3 reactions and 3 genes.

- H+ + Glycine + Succinyl-CoA => CO2 + 5-Aminolevulinate + CoA in the cytosol. Succinyl-CoA:glycine C-succinyl-transferase(decarboxylating) (EC 2.3.1.37), encoded by NZ_CP004372_1_1098697_1099908 or NZ_CP004372_1_2176716_2177918 or NZ_CP004372_1_2960900_2959692.
- Glycine + Succinyl-CoA <=> CoA + 2-Amino-3-oxoadipate in the cytosol. Succinyl-CoA:glycine C-succinyl-transferase(decarboxylating) (EC 2.3.1.37), encoded by NZ_CP004372_1_1098697_1099908 or NZ_CP004372_1_2176716_2177918 or NZ_CP004372_1_2960900_2959692.
- H+ + 2-Amino-3-oxoadipate => CO2 + 5-Aminolevulinate in the cytosol. Succinyl-CoA:glycine C-succinyl-transferase(decarboxylating) (EC 2.3.1.37), encoded by NZ_CP004372_1_1098697_1099908 or NZ_CP004372_1_2176716_2177918 or NZ_CP004372_1_2960900_2959692.

Genes: NZ_CP004372_1_1098697_1099908, NZ_CP004372_1_2176716_2177918, NZ_CP004372_1_2960900_2959692